# Monobactam biosynthesis - Citrobacter sp. TBCP-5362
KEGG pathway ciq00261
Organism: Citrobacter sp. TBCP-5362 (Prokaryotes > Bacteria > Enterobacteria > Citrobacter)
Derived from the reference map by orthology, which does not show that the pathway is active here.
Only part of this genome's gene assignments is listed here.
Class: Metabolism > Biosynthesis of other secondary metabolites

Monobactams are beta-lactam antibiotics containing a monocyclic beta-lactam nucleus, which is structurally different from penicillin and cephalosporin core structures with another fused ring. This diagram shows biosynthesis of nocardicin A, a naturally occurring monobactam, via the pentapeptide formed by condensation of L-4-hydroxyphenylglycine (L-pHPG), L-arginine and L-serine. Other naturally occurring monobactams are also shown but the biosynthetic pathway is not yet fully characterized. Sulfazecin and other 3-aminomonobactamic acid derivatives are derived from serine or threonine, and tabtoxinine-beta-lactam is a phytotoxin. Aztreonam, a synthetic monobactam originally isolated as SQ 26,180 from Chromobacterium violaceum, is the first clinically used monobactam.

## Reactions
* L-Aspartate => 4-Phospho-L-aspartate. ATP + L-Aspartate <=> ADP + 4-Phospho-L-aspartate (R00480, EC 2.7.2.4). Catalysed by aspartate kinase: lysC (FD428_20170); bifunctional aspartokinase / homoserine dehydrogenase 1: thrA (FD428_18230).
* Sulfate => Adenylyl sulfate. ATP + Sulfate <=> Diphosphate + Adenylyl sulfate (R00529, EC 2.7.7.4). Catalysed by sulfate adenylyltransferase subunit 1: cysN (FD428_04615); sulfate adenylyltransferase subunit 2: cysD (FD428_04610).
* Pyruvate + L-Aspartate 4-semialdehyde => (2S,4S)-4-Hydroxy-2,3,4,5-tetrahydrodipicolinate. L-Aspartate 4-semialdehyde + Pyruvate <=> (2S,4S)-4-Hydroxy-2,3,4,5-tetrahydrodipicolinate + H2O (R10147, EC 4.3.3.7). Catalysed by 4-hydroxy-tetrahydrodipicolinate synthase: dapA (FD428_06150).
* (2S,4S)-4-Hydroxy-2,3,4,5-tetrahydrodipicolinate => 2,3,4,5-Tetrahydrodipicolinate. 2,3,4,5-Tetrahydrodipicolinate + NAD+ + H2O <=> (2S,4S)-4-Hydroxy-2,3,4,5-tetrahydrodipicolinate + NADH + H+ (R04198, EC 1.17.1.8). Catalysed by 4-hydroxy-tetrahydrodipicolinate reductase: dapB (FD428_18090).
* (2S,4S)-4-Hydroxy-2,3,4,5-tetrahydrodipicolinate => 2,3,4,5-Tetrahydrodipicolinate. 2,3,4,5-Tetrahydrodipicolinate + NADP+ + H2O <=> (2S,4S)-4-Hydroxy-2,3,4,5-tetrahydrodipicolinate + NADPH + H+ (R04199, EC 1.17.1.8). Catalysed by 4-hydroxy-tetrahydrodipicolinate reductase: dapB.

## Other genes on the map
* asd (FD428_01465): aspartate-semialdehyde dehydrogenase [K00133; EC 1.2.1.11]
